2702.194 (emmamglass/Gardnerella_Pangenome): Terpenoid backbone biosynthesis
Organism: Gardnerella vaginalis
9 reactions and 6 genes.
The model file names no subsystems; reactions are grouped by the subsystem or pathway that their identifiers have in BiGG, VMH, KEGG or MetaCyc, so a group may be only a fragment of its pathway.
Identifiers like gvg:HMPREF0421_21108 are KEGG genes, often of other species, which seem to stand in for this genome's matching genes.

1. Hydroxymethylglutaryl-Coa Reductase (rxn37685_c), EC 1.1.1.88
   2 NAD + Mevalonic acid + CoA ⇌ 2 NADH + HMG-CoA + 2 H+  (cytosol)
   Genes: gvg:HMPREF0421_21108

2. (E)-4-hydroxy-3-methylbut-2-en-1-yl diphosphate reductase (rxn26481_c), EC 1.17.1.2
   1-Hydroxy-2-methyl-2-butenyl 4-diphosphate + NADH + H+ → H2O + NAD + DMAPP  (cytosol)
   Genes: tfr:BR63_04245

3. Isopentenylpyrophosphate Isomerase (rxn19936_c), EC 5.3.3.2
   Isopentenyldiphosphate ⇌ DMAPP  (cytosol)
   Genes: gvg:HMPREF0421_21151

4. (2E,6E)-farnesyl diphosphate synthetase (rxn38135_c), EC 2.5.1.1
   Isopentenyldiphosphate + DMAPP → PPi + H+ + Geranyldiphosphate  (cytosol)
   Genes: gvg:HMPREF0421_20604

5. (2E,6E)-farnesyl diphosphate synthase (rxn38104_c), EC 2.5.1.10
   Geranyldiphosphate + Isopentenyldiphosphate → Farnesyldiphosphate + PPi + H+  (cytosol)
   Genes: gvg:HMPREF0421_20604

6. Trans,Trans-Farnesyl-Diphosphate:Isopentenyl-Diphosphate Farnesyltranstransferase (rxn38099_c), EC 2.5.1.29
   Isopentenyldiphosphate + Farnesyldiphosphate → Geranylgeranyl diphosphate + PPi + H+  (cytosol)
   Genes: gvg:HMPREF0421_20604

7. (E)-4-hydroxy-3-methylbut-2-en-1-yl diphosphate reductase (rxn19956_c), EC 1.17.1.2
   NADPH + H+ + 1-Hydroxy-2-methyl-2-butenyl 4-diphosphate → H2O + NADP + Isopentenyldiphosphate  (cytosol)
   Genes: tfr:BR63_04245

8. Di-Trans,Poly-Cis-Decaprenyl-Diphosphate:Isopentenyl-Diphosphate (rxn32376_c), EC 2.5.1.31
   trans,trans,cis-Geranylgeranyl diphosphate + 7 Isopentenyldiphosphate → 7 PPi + 7 H+ + Bactoprenyl diphosphate  (cytosol)
   Genes: gvg:HMPREF0421_20508

9. Atp:(R)-5-Diphosphomevalonate Carboxy-Lyase (Adding Atp; Isopentenyl-Diphosphate-Forming) (rxn00829_c), EC 4.1.1.33
   5-diphosphomevalonate + ATP → Isopentenyldiphosphate + ADP + Phosphate + CO2  (cytosol)
   Genes: gvg:HMPREF0421_21152